One subsystem of ecModel_batch (SysBioChalmers/EnzymeConstrained_humanModels), a genome-scale metabolic model of Homo sapiens: 603 reactions and 6 genes (part 1 of 3).

- ATP + CoA + oleate -> pmet_HMR_0263 in the cytosol. (arm), encoded by ACSL4 or ACSL3 or ACSL1 or ACSL5.
- 0.0095785 prot_O60488 [extracellular] + pmet_HMR_0263 [cytosol] -> AMP [cytosol] + oleoyl-CoA [cytosol] + PPi [cytosol]. (No1), encoded by ACSL4.
- 0.0095785 prot_O95573 [extracellular] + pmet_HMR_0263 [cytosol] -> AMP [cytosol] + oleoyl-CoA [cytosol] + PPi [cytosol]. (No2), encoded by ACSL3.
- 0.0095785 prot_P33121 [extracellular] + pmet_HMR_0263 [cytosol] -> AMP [cytosol] + oleoyl-CoA [cytosol] + PPi [cytosol]. (No3), encoded by ACSL1.
- 0.0095785 prot_Q9ULC5 [extracellular] + pmet_HMR_0263 [cytosol] -> AMP [cytosol] + oleoyl-CoA [cytosol] + PPi [cytosol]. (No4), encoded by ACSL5.
- AMP [cytosol] + butyryl-CoA [cytosol] + PPi [cytosol] + 4.5914e-06 prot_Q53FZ2 [extracellular] -> ATP [cytosol] + butyrate [cytosol] + CoA [cytosol]. (No1), encoded by ACSM3.
- ATP [cytosol] + butyrate [cytosol] + CoA [cytosol] + 4.5914e-06 prot_Q53FZ2 [extracellular] -> AMP [cytosol] + butyryl-CoA [cytosol] + PPi [cytosol]. (reversible) (No1), encoded by ACSM3.
- AMP [cytosol] + pentanoyl-CoA [cytosol] + PPi [cytosol] + 4.5914e-06 prot_Q53FZ2 [extracellular] -> ATP [cytosol] + CoA [cytosol] + valeric acid [cytosol]. (No1), encoded by ACSM3.
- ATP [cytosol] + CoA [cytosol] + valeric acid [cytosol] + 4.5914e-06 prot_Q53FZ2 [extracellular] -> AMP [cytosol] + pentanoyl-CoA [cytosol] + PPi [cytosol]. (reversible) (No1), encoded by ACSM3.
- AMP [cytosol] + hexanoyl-CoA [cytosol] + PPi [cytosol] + 4.5914e-06 prot_Q53FZ2 [extracellular] -> ATP [cytosol] + CoA [cytosol] + hexanoic acid [cytosol]. (No1), encoded by ACSM3.
- ATP [cytosol] + CoA [cytosol] + hexanoic acid [cytosol] + 4.5914e-06 prot_Q53FZ2 [extracellular] -> AMP [cytosol] + hexanoyl-CoA [cytosol] + PPi [cytosol]. (reversible) (No1), encoded by ACSM3.
- AMP [cytosol] + heptanoyl-CoA [cytosol] + PPi [cytosol] + 4.5914e-06 prot_Q53FZ2 [extracellular] -> ATP [cytosol] + CoA [cytosol] + heptylic acid [cytosol]. (No1), encoded by ACSM3.
- ATP [cytosol] + CoA [cytosol] + heptylic acid [cytosol] + 4.5914e-06 prot_Q53FZ2 [extracellular] -> AMP [cytosol] + heptanoyl-CoA [cytosol] + PPi [cytosol]. (reversible) (No1), encoded by ACSM3.
- AMP [cytosol] + octanoyl-CoA [cytosol] + PPi [cytosol] + 4.5914e-06 prot_Q53FZ2 [extracellular] -> ATP [cytosol] + CoA [cytosol] + octanoic acid [cytosol]. (No1), encoded by ACSM3.
- ATP [cytosol] + CoA [cytosol] + octanoic acid [cytosol] + 4.5914e-06 prot_Q53FZ2 [extracellular] -> AMP [cytosol] + octanoyl-CoA [cytosol] + PPi [cytosol]. (reversible) (No1), encoded by ACSM3.
- AMP [cytosol] + nonanoyl-CoA [cytosol] + PPi [cytosol] + 4.5914e-06 prot_Q53FZ2 [extracellular] -> ATP [cytosol] + CoA [cytosol] + nonanoic acid [cytosol]. (No1), encoded by ACSM3.
- ATP [cytosol] + CoA [cytosol] + nonanoic acid [cytosol] + 4.5914e-06 prot_Q53FZ2 [extracellular] -> AMP [cytosol] + nonanoyl-CoA [cytosol] + PPi [cytosol]. (reversible) (No1), encoded by ACSM3.
- AMP [cytosol] + decanoyl-CoA [cytosol] + PPi [cytosol] + 4.5914e-06 prot_Q53FZ2 [extracellular] -> ATP [cytosol] + CoA [cytosol] + decanoic acid [cytosol]. (No1), encoded by ACSM3.
- ATP [cytosol] + CoA [cytosol] + decanoic acid [cytosol] + 4.5914e-06 prot_Q53FZ2 [extracellular] -> AMP [cytosol] + decanoyl-CoA [cytosol] + PPi [cytosol]. (reversible) (No1), encoded by ACSM3.
- AMP [cytosol] + PPi [cytosol] + undecanoyl-CoA [cytosol] + 4.5914e-06 prot_Q53FZ2 [extracellular] -> ATP [cytosol] + CoA [cytosol] + undecylic acid [cytosol]. (No1), encoded by ACSM3.
- ATP [cytosol] + CoA [cytosol] + undecylic acid [cytosol] + 4.5914e-06 prot_Q53FZ2 [extracellular] -> AMP [cytosol] + PPi [cytosol] + undecanoyl-CoA [cytosol]. (reversible) (No1), encoded by ACSM3.
- AMP + lauroyl-CoA + PPi -> pmet_HMR_0188 in the cytosol. (arm), encoded by ACSL4 or ACSL3 or ACSL1 or ACSL5.
- pmet_HMR_0188 [cytosol] + 0.00023148 prot_O60488 [extracellular] -> ATP [cytosol] + CoA [cytosol] + lauric acid [cytosol]. (No1), encoded by ACSL4.
- ATP + CoA + lauric acid -> pmet_HMR_0188_REV in the cytosol. (reversible) (arm), encoded by ACSL4 or ACSL3 or ACSL1 or ACSL5.
- 0.0095785 prot_O60488 [extracellular] + pmet_HMR_0188_REV [cytosol] -> AMP [cytosol] + lauroyl-CoA [cytosol] + PPi [cytosol]. (reversible) (No1), encoded by ACSL4.
- 0.0095785 prot_O95573 [extracellular] + pmet_HMR_0188_REV [cytosol] -> AMP [cytosol] + lauroyl-CoA [cytosol] + PPi [cytosol]. (reversible) (No2), encoded by ACSL3.
- 0.0095785 prot_P33121 [extracellular] + pmet_HMR_0188_REV [cytosol] -> AMP [cytosol] + lauroyl-CoA [cytosol] + PPi [cytosol]. (reversible) (No3), encoded by ACSL1.
- 0.0095785 prot_Q9ULC5 [extracellular] + pmet_HMR_0188_REV [cytosol] -> AMP [cytosol] + lauroyl-CoA [cytosol] + PPi [cytosol]. (reversible) (No4), encoded by ACSL5.
- pmet_HMR_0188 [cytosol] + 0.00023148 prot_O95573 [extracellular] -> ATP [cytosol] + CoA [cytosol] + lauric acid [cytosol]. (No2), encoded by ACSL3.
- pmet_HMR_0188 [cytosol] + 0.00023148 prot_P33121 [extracellular] -> ATP [cytosol] + CoA [cytosol] + lauric acid [cytosol]. (No3), encoded by ACSL1.
- pmet_HMR_0188 [cytosol] + 0.00023148 prot_Q9ULC5 [extracellular] -> ATP [cytosol] + CoA [cytosol] + lauric acid [cytosol]. (No4), encoded by ACSL5.
- AMP + PPi + tridecanoyl-CoA -> pmet_HMR_0192 in the cytosol. (arm), encoded by ACSL4 or ACSL3 or ACSL1 or ACSL5.
- 0.00023148 prot_O60488 [extracellular] + pmet_HMR_0192 [cytosol] -> ATP [cytosol] + CoA [cytosol] + tridecylic acid [cytosol]. (No1), encoded by ACSL4.
- ATP + CoA + tridecylic acid -> pmet_HMR_0192_REV in the cytosol. (reversible) (arm), encoded by ACSL4 or ACSL3 or ACSL1 or ACSL5.
- 0.0095785 prot_O60488 [extracellular] + pmet_HMR_0192_REV [cytosol] -> AMP [cytosol] + PPi [cytosol] + tridecanoyl-CoA [cytosol]. (reversible) (No1), encoded by ACSL4.
- 0.0095785 prot_O95573 [extracellular] + pmet_HMR_0192_REV [cytosol] -> AMP [cytosol] + PPi [cytosol] + tridecanoyl-CoA [cytosol]. (reversible) (No2), encoded by ACSL3.
- 0.0095785 prot_P33121 [extracellular] + pmet_HMR_0192_REV [cytosol] -> AMP [cytosol] + PPi [cytosol] + tridecanoyl-CoA [cytosol]. (reversible) (No3), encoded by ACSL1.
- 0.0095785 prot_Q9ULC5 [extracellular] + pmet_HMR_0192_REV [cytosol] -> AMP [cytosol] + PPi [cytosol] + tridecanoyl-CoA [cytosol]. (reversible) (No4), encoded by ACSL5.
- 0.00023148 prot_O95573 [extracellular] + pmet_HMR_0192 [cytosol] -> ATP [cytosol] + CoA [cytosol] + tridecylic acid [cytosol]. (No2), encoded by ACSL3.
- 0.00023148 prot_P33121 [extracellular] + pmet_HMR_0192 [cytosol] -> ATP [cytosol] + CoA [cytosol] + tridecylic acid [cytosol]. (No3), encoded by ACSL1.
- 0.00023148 prot_Q9ULC5 [extracellular] + pmet_HMR_0192 [cytosol] -> ATP [cytosol] + CoA [cytosol] + tridecylic acid [cytosol]. (No4), encoded by ACSL5.
- AMP + myristoyl-CoA + PPi -> pmet_HMR_0196 in the cytosol. (arm), encoded by ACSL4 or ACSL3 or ACSL1 or ACSL5.
- 0.00023148 prot_O60488 [extracellular] + pmet_HMR_0196 [cytosol] -> ATP [cytosol] + CoA [cytosol] + myristic acid [cytosol]. (No1), encoded by ACSL4.
- ATP + CoA + myristic acid -> pmet_HMR_0196_REV in the cytosol. (reversible) (arm), encoded by ACSL4 or ACSL3 or ACSL1 or ACSL5.
- 0.0095785 prot_O60488 [extracellular] + pmet_HMR_0196_REV [cytosol] -> AMP [cytosol] + myristoyl-CoA [cytosol] + PPi [cytosol]. (reversible) (No1), encoded by ACSL4.
- 0.0095785 prot_O95573 [extracellular] + pmet_HMR_0196_REV [cytosol] -> AMP [cytosol] + myristoyl-CoA [cytosol] + PPi [cytosol]. (reversible) (No2), encoded by ACSL3.
- 0.0095785 prot_P33121 [extracellular] + pmet_HMR_0196_REV [cytosol] -> AMP [cytosol] + myristoyl-CoA [cytosol] + PPi [cytosol]. (reversible) (No3), encoded by ACSL1.
- 0.0095785 prot_Q9ULC5 [extracellular] + pmet_HMR_0196_REV [cytosol] -> AMP [cytosol] + myristoyl-CoA [cytosol] + PPi [cytosol]. (reversible) (No4), encoded by ACSL5.
- 0.00023148 prot_O95573 [extracellular] + pmet_HMR_0196 [cytosol] -> ATP [cytosol] + CoA [cytosol] + myristic acid [cytosol]. (No2), encoded by ACSL3.
- 0.00023148 prot_P33121 [extracellular] + pmet_HMR_0196 [cytosol] -> ATP [cytosol] + CoA [cytosol] + myristic acid [cytosol]. (No3), encoded by ACSL1.
- 0.00023148 prot_Q9ULC5 [extracellular] + pmet_HMR_0196 [cytosol] -> ATP [cytosol] + CoA [cytosol] + myristic acid [cytosol]. (No4), encoded by ACSL5.
- (9E)-tetradecenoic acid + ATP + CoA -> pmet_HMR_0200 in the cytosol. (arm), encoded by ACSL4 or ACSL3 or ACSL1 or ACSL5.
- 0.0095785 prot_O60488 [extracellular] + pmet_HMR_0200 [cytosol] -> (9E)-tetradecenoyl-CoA [cytosol] + AMP [cytosol] + PPi [cytosol]. (No1), encoded by ACSL4.
- (9E)-tetradecenoyl-CoA + AMP + PPi -> pmet_HMR_0200_REV in the cytosol. (reversible) (arm), encoded by ACSL4 or ACSL3 or ACSL1 or ACSL5.
- 0.00023148 prot_O60488 [extracellular] + pmet_HMR_0200_REV [cytosol] -> (9E)-tetradecenoic acid [cytosol] + ATP [cytosol] + CoA [cytosol]. (reversible) (No1), encoded by ACSL4.
- 0.00023148 prot_O95573 [extracellular] + pmet_HMR_0200_REV [cytosol] -> (9E)-tetradecenoic acid [cytosol] + ATP [cytosol] + CoA [cytosol]. (reversible) (No2), encoded by ACSL3.
- 0.00023148 prot_P33121 [extracellular] + pmet_HMR_0200_REV [cytosol] -> (9E)-tetradecenoic acid [cytosol] + ATP [cytosol] + CoA [cytosol]. (reversible) (No3), encoded by ACSL1.
- 0.00023148 prot_Q9ULC5 [extracellular] + pmet_HMR_0200_REV [cytosol] -> (9E)-tetradecenoic acid [cytosol] + ATP [cytosol] + CoA [cytosol]. (reversible) (No4), encoded by ACSL5.
- 0.0095785 prot_O95573 [extracellular] + pmet_HMR_0200 [cytosol] -> (9E)-tetradecenoyl-CoA [cytosol] + AMP [cytosol] + PPi [cytosol]. (No2), encoded by ACSL3.
- 0.0095785 prot_P33121 [extracellular] + pmet_HMR_0200 [cytosol] -> (9E)-tetradecenoyl-CoA [cytosol] + AMP [cytosol] + PPi [cytosol]. (No3), encoded by ACSL1.
- 0.0095785 prot_Q9ULC5 [extracellular] + pmet_HMR_0200 [cytosol] -> (9E)-tetradecenoyl-CoA [cytosol] + AMP [cytosol] + PPi [cytosol]. (No4), encoded by ACSL5.
- (7Z)-tetradecenoic acid + ATP + CoA -> pmet_HMR_0204 in the cytosol. (arm), encoded by ACSL4 or ACSL3 or ACSL1 or ACSL5.
- 0.0095785 prot_O60488 [extracellular] + pmet_HMR_0204 [cytosol] -> (7Z)-tetradecenoyl-CoA [cytosol] + AMP [cytosol] + PPi [cytosol]. (No1), encoded by ACSL4.
- (7Z)-tetradecenoyl-CoA + AMP + PPi -> pmet_HMR_0204_REV in the cytosol. (reversible) (arm), encoded by ACSL4 or ACSL3 or ACSL1 or ACSL5.
- 0.00023148 prot_O60488 [extracellular] + pmet_HMR_0204_REV [cytosol] -> (7Z)-tetradecenoic acid [cytosol] + ATP [cytosol] + CoA [cytosol]. (reversible) (No1), encoded by ACSL4.
- 0.00023148 prot_O95573 [extracellular] + pmet_HMR_0204_REV [cytosol] -> (7Z)-tetradecenoic acid [cytosol] + ATP [cytosol] + CoA [cytosol]. (reversible) (No2), encoded by ACSL3.
- 0.00023148 prot_P33121 [extracellular] + pmet_HMR_0204_REV [cytosol] -> (7Z)-tetradecenoic acid [cytosol] + ATP [cytosol] + CoA [cytosol]. (reversible) (No3), encoded by ACSL1.
- 0.00023148 prot_Q9ULC5 [extracellular] + pmet_HMR_0204_REV [cytosol] -> (7Z)-tetradecenoic acid [cytosol] + ATP [cytosol] + CoA [cytosol]. (reversible) (No4), encoded by ACSL5.
- 0.0095785 prot_O95573 [extracellular] + pmet_HMR_0204 [cytosol] -> (7Z)-tetradecenoyl-CoA [cytosol] + AMP [cytosol] + PPi [cytosol]. (No2), encoded by ACSL3.
- 0.0095785 prot_P33121 [extracellular] + pmet_HMR_0204 [cytosol] -> (7Z)-tetradecenoyl-CoA [cytosol] + AMP [cytosol] + PPi [cytosol]. (No3), encoded by ACSL1.
- 0.0095785 prot_Q9ULC5 [extracellular] + pmet_HMR_0204 [cytosol] -> (7Z)-tetradecenoyl-CoA [cytosol] + AMP [cytosol] + PPi [cytosol]. (No4), encoded by ACSL5.
- 5-tetradecenoyl-CoA + AMP + PPi -> pmet_HMR_0209 in the cytosol. (arm), encoded by ACSL4 or ACSL3 or ACSL1 or ACSL5.
- 0.00023148 prot_O60488 [extracellular] + pmet_HMR_0209 [cytosol] -> ATP [cytosol] + CoA [cytosol] + physeteric acid [cytosol]. (No1), encoded by ACSL4.
- ATP + CoA + physeteric acid -> pmet_HMR_0209_REV in the cytosol. (reversible) (arm), encoded by ACSL4 or ACSL3 or ACSL1 or ACSL5.
- 0.0095785 prot_O60488 [extracellular] + pmet_HMR_0209_REV [cytosol] -> 5-tetradecenoyl-CoA [cytosol] + AMP [cytosol] + PPi [cytosol]. (reversible) (No1), encoded by ACSL4.
- 0.0095785 prot_O95573 [extracellular] + pmet_HMR_0209_REV [cytosol] -> 5-tetradecenoyl-CoA [cytosol] + AMP [cytosol] + PPi [cytosol]. (reversible) (No2), encoded by ACSL3.
- 0.0095785 prot_P33121 [extracellular] + pmet_HMR_0209_REV [cytosol] -> 5-tetradecenoyl-CoA [cytosol] + AMP [cytosol] + PPi [cytosol]. (reversible) (No3), encoded by ACSL1.
- 0.0095785 prot_Q9ULC5 [extracellular] + pmet_HMR_0209_REV [cytosol] -> 5-tetradecenoyl-CoA [cytosol] + AMP [cytosol] + PPi [cytosol]. (reversible) (No4), encoded by ACSL5.
- 0.00023148 prot_O95573 [extracellular] + pmet_HMR_0209 [cytosol] -> ATP [cytosol] + CoA [cytosol] + physeteric acid [cytosol]. (No2), encoded by ACSL3.
- 0.00023148 prot_P33121 [extracellular] + pmet_HMR_0209 [cytosol] -> ATP [cytosol] + CoA [cytosol] + physeteric acid [cytosol]. (No3), encoded by ACSL1.
- 0.00023148 prot_Q9ULC5 [extracellular] + pmet_HMR_0209 [cytosol] -> ATP [cytosol] + CoA [cytosol] + physeteric acid [cytosol]. (No4), encoded by ACSL5.
- AMP + pentadecanoyl-CoA + PPi -> pmet_HMR_0213 in the cytosol. (arm), encoded by ACSL4 or ACSL3 or ACSL1 or ACSL5.
- 0.00023148 prot_O60488 [extracellular] + pmet_HMR_0213 [cytosol] -> ATP [cytosol] + CoA [cytosol] + pentadecylic acid [cytosol]. (No1), encoded by ACSL4.
- ATP + CoA + pentadecylic acid -> pmet_HMR_0213_REV in the cytosol. (reversible) (arm), encoded by ACSL4 or ACSL3 or ACSL1 or ACSL5.
- 0.0095785 prot_O60488 [extracellular] + pmet_HMR_0213_REV [cytosol] -> AMP [cytosol] + pentadecanoyl-CoA [cytosol] + PPi [cytosol]. (reversible) (No1), encoded by ACSL4.
- 0.0095785 prot_O95573 [extracellular] + pmet_HMR_0213_REV [cytosol] -> AMP [cytosol] + pentadecanoyl-CoA [cytosol] + PPi [cytosol]. (reversible) (No2), encoded by ACSL3.
- 0.0095785 prot_P33121 [extracellular] + pmet_HMR_0213_REV [cytosol] -> AMP [cytosol] + pentadecanoyl-CoA [cytosol] + PPi [cytosol]. (reversible) (No3), encoded by ACSL1.
- 0.0095785 prot_Q9ULC5 [extracellular] + pmet_HMR_0213_REV [cytosol] -> AMP [cytosol] + pentadecanoyl-CoA [cytosol] + PPi [cytosol]. (reversible) (No4), encoded by ACSL5.
- 0.00023148 prot_O95573 [extracellular] + pmet_HMR_0213 [cytosol] -> ATP [cytosol] + CoA [cytosol] + pentadecylic acid [cytosol]. (No2), encoded by ACSL3.
- 0.00023148 prot_P33121 [extracellular] + pmet_HMR_0213 [cytosol] -> ATP [cytosol] + CoA [cytosol] + pentadecylic acid [cytosol]. (No3), encoded by ACSL1.
- 0.00023148 prot_Q9ULC5 [extracellular] + pmet_HMR_0213 [cytosol] -> ATP [cytosol] + CoA [cytosol] + pentadecylic acid [cytosol]. (No4), encoded by ACSL5.
- AMP + palmitoyl-CoA + PPi -> pmet_HMR_0217 in the cytosol. (arm), encoded by ACSL4 or ACSL3 or ACSL1 or ACSL5.
- 0.00023148 prot_O60488 [extracellular] + pmet_HMR_0217 [cytosol] -> ATP [cytosol] + CoA [cytosol] + palmitate [cytosol]. (No1), encoded by ACSL4.
- ATP + CoA + palmitate -> pmet_HMR_0217_REV in the cytosol. (reversible) (arm), encoded by ACSL4 or ACSL3 or ACSL1 or ACSL5.
- 0.0095785 prot_O60488 [extracellular] + pmet_HMR_0217_REV [cytosol] -> AMP [cytosol] + palmitoyl-CoA [cytosol] + PPi [cytosol]. (reversible) (No1), encoded by ACSL4.
- 0.0095785 prot_O95573 [extracellular] + pmet_HMR_0217_REV [cytosol] -> AMP [cytosol] + palmitoyl-CoA [cytosol] + PPi [cytosol]. (reversible) (No2), encoded by ACSL3.
- 0.0095785 prot_P33121 [extracellular] + pmet_HMR_0217_REV [cytosol] -> AMP [cytosol] + palmitoyl-CoA [cytosol] + PPi [cytosol]. (reversible) (No3), encoded by ACSL1.
- 0.0095785 prot_Q9ULC5 [extracellular] + pmet_HMR_0217_REV [cytosol] -> AMP [cytosol] + palmitoyl-CoA [cytosol] + PPi [cytosol]. (reversible) (No4), encoded by ACSL5.
- 0.00023148 prot_O95573 [extracellular] + pmet_HMR_0217 [cytosol] -> ATP [cytosol] + CoA [cytosol] + palmitate [cytosol]. (No2), encoded by ACSL3.
- 0.00023148 prot_P33121 [extracellular] + pmet_HMR_0217 [cytosol] -> ATP [cytosol] + CoA [cytosol] + palmitate [cytosol]. (No3), encoded by ACSL1.
- 0.00023148 prot_Q9ULC5 [extracellular] + pmet_HMR_0217 [cytosol] -> ATP [cytosol] + CoA [cytosol] + palmitate [cytosol]. (No4), encoded by ACSL5.
- AMP + palmitoleoyl-CoA + PPi -> pmet_HMR_0226 in the cytosol. (arm), encoded by ACSL4 or ACSL3 or ACSL1 or ACSL5.
- 0.00023148 prot_O60488 [extracellular] + pmet_HMR_0226 [cytosol] -> ATP [cytosol] + CoA [cytosol] + palmitolate [cytosol]. (No1), encoded by ACSL4.
- ATP + CoA + palmitolate -> pmet_HMR_0226_REV in the cytosol. (reversible) (arm), encoded by ACSL4 or ACSL3 or ACSL1 or ACSL5.
- 0.0095785 prot_O60488 [extracellular] + pmet_HMR_0226_REV [cytosol] -> AMP [cytosol] + palmitoleoyl-CoA [cytosol] + PPi [cytosol]. (reversible) (No1), encoded by ACSL4.
- 0.0095785 prot_O95573 [extracellular] + pmet_HMR_0226_REV [cytosol] -> AMP [cytosol] + palmitoleoyl-CoA [cytosol] + PPi [cytosol]. (reversible) (No2), encoded by ACSL3.
- 0.0095785 prot_P33121 [extracellular] + pmet_HMR_0226_REV [cytosol] -> AMP [cytosol] + palmitoleoyl-CoA [cytosol] + PPi [cytosol]. (reversible) (No3), encoded by ACSL1.
- 0.0095785 prot_Q9ULC5 [extracellular] + pmet_HMR_0226_REV [cytosol] -> AMP [cytosol] + palmitoleoyl-CoA [cytosol] + PPi [cytosol]. (reversible) (No4), encoded by ACSL5.
- 0.00023148 prot_O95573 [extracellular] + pmet_HMR_0226 [cytosol] -> ATP [cytosol] + CoA [cytosol] + palmitolate [cytosol]. (No2), encoded by ACSL3.
- 0.00023148 prot_P33121 [extracellular] + pmet_HMR_0226 [cytosol] -> ATP [cytosol] + CoA [cytosol] + palmitolate [cytosol]. (No3), encoded by ACSL1.
- 0.00023148 prot_Q9ULC5 [extracellular] + pmet_HMR_0226 [cytosol] -> ATP [cytosol] + CoA [cytosol] + palmitolate [cytosol]. (No4), encoded by ACSL5.
- 7-hexadecenoyl-CoA + AMP + PPi -> pmet_HMR_0233 in the cytosol. (arm), encoded by ACSL4 or ACSL3 or ACSL1 or ACSL5.
- 0.00023148 prot_O60488 [extracellular] + pmet_HMR_0233 [cytosol] -> 7-palmitoleic acid [cytosol] + ATP [cytosol] + CoA [cytosol]. (No1), encoded by ACSL4.
- 7-palmitoleic acid + ATP + CoA -> pmet_HMR_0233_REV in the cytosol. (reversible) (arm), encoded by ACSL4 or ACSL3 or ACSL1 or ACSL5.
- 0.0095785 prot_O60488 [extracellular] + pmet_HMR_0233_REV [cytosol] -> 7-hexadecenoyl-CoA [cytosol] + AMP [cytosol] + PPi [cytosol]. (reversible) (No1), encoded by ACSL4.
- 0.0095785 prot_O95573 [extracellular] + pmet_HMR_0233_REV [cytosol] -> 7-hexadecenoyl-CoA [cytosol] + AMP [cytosol] + PPi [cytosol]. (reversible) (No2), encoded by ACSL3.
- 0.0095785 prot_P33121 [extracellular] + pmet_HMR_0233_REV [cytosol] -> 7-hexadecenoyl-CoA [cytosol] + AMP [cytosol] + PPi [cytosol]. (reversible) (No3), encoded by ACSL1.
- 0.0095785 prot_Q9ULC5 [extracellular] + pmet_HMR_0233_REV [cytosol] -> 7-hexadecenoyl-CoA [cytosol] + AMP [cytosol] + PPi [cytosol]. (reversible) (No4), encoded by ACSL5.
- 0.00023148 prot_O95573 [extracellular] + pmet_HMR_0233 [cytosol] -> 7-palmitoleic acid [cytosol] + ATP [cytosol] + CoA [cytosol]. (No2), encoded by ACSL3.
- 0.00023148 prot_P33121 [extracellular] + pmet_HMR_0233 [cytosol] -> 7-palmitoleic acid [cytosol] + ATP [cytosol] + CoA [cytosol]. (No3), encoded by ACSL1.
- 0.00023148 prot_Q9ULC5 [extracellular] + pmet_HMR_0233 [cytosol] -> 7-palmitoleic acid [cytosol] + ATP [cytosol] + CoA [cytosol]. (No4), encoded by ACSL5.
- AMP + heptadecanoyl-CoA + PPi -> pmet_HMR_0237 in the cytosol. (arm), encoded by ACSL4 or ACSL3 or ACSL1 or ACSL5.
- 0.00023148 prot_O60488 [extracellular] + pmet_HMR_0237 [cytosol] -> ATP [cytosol] + CoA [cytosol] + margaric acid [cytosol]. (No1), encoded by ACSL4.
- ATP + CoA + margaric acid -> pmet_HMR_0237_REV in the cytosol. (reversible) (arm), encoded by ACSL4 or ACSL3 or ACSL1 or ACSL5.
- 0.0095785 prot_O60488 [extracellular] + pmet_HMR_0237_REV [cytosol] -> AMP [cytosol] + heptadecanoyl-CoA [cytosol] + PPi [cytosol]. (reversible) (No1), encoded by ACSL4.
- 0.0095785 prot_O95573 [extracellular] + pmet_HMR_0237_REV [cytosol] -> AMP [cytosol] + heptadecanoyl-CoA [cytosol] + PPi [cytosol]. (reversible) (No2), encoded by ACSL3.
- 0.0095785 prot_P33121 [extracellular] + pmet_HMR_0237_REV [cytosol] -> AMP [cytosol] + heptadecanoyl-CoA [cytosol] + PPi [cytosol]. (reversible) (No3), encoded by ACSL1.
- 0.0095785 prot_Q9ULC5 [extracellular] + pmet_HMR_0237_REV [cytosol] -> AMP [cytosol] + heptadecanoyl-CoA [cytosol] + PPi [cytosol]. (reversible) (No4), encoded by ACSL5.
- 0.00023148 prot_O95573 [extracellular] + pmet_HMR_0237 [cytosol] -> ATP [cytosol] + CoA [cytosol] + margaric acid [cytosol]. (No2), encoded by ACSL3.
- 0.00023148 prot_P33121 [extracellular] + pmet_HMR_0237 [cytosol] -> ATP [cytosol] + CoA [cytosol] + margaric acid [cytosol]. (No3), encoded by ACSL1.
- 0.00023148 prot_Q9ULC5 [extracellular] + pmet_HMR_0237 [cytosol] -> ATP [cytosol] + CoA [cytosol] + margaric acid [cytosol]. (No4), encoded by ACSL5.
- (10Z)-heptadecenoic acid + ATP + CoA -> pmet_HMR_0241 in the cytosol. (arm), encoded by ACSL4 or ACSL3 or ACSL1 or ACSL5.
- 0.0095785 prot_O60488 [extracellular] + pmet_HMR_0241 [cytosol] -> (10Z)-heptadecenoyl-CoA [cytosol] + AMP [cytosol] + PPi [cytosol]. (No1), encoded by ACSL4.
- (10Z)-heptadecenoyl-CoA + AMP + PPi -> pmet_HMR_0241_REV in the cytosol. (reversible) (arm), encoded by ACSL4 or ACSL3 or ACSL1 or ACSL5.
- 0.00023148 prot_O60488 [extracellular] + pmet_HMR_0241_REV [cytosol] -> (10Z)-heptadecenoic acid [cytosol] + ATP [cytosol] + CoA [cytosol]. (reversible) (No1), encoded by ACSL4.
- 0.00023148 prot_O95573 [extracellular] + pmet_HMR_0241_REV [cytosol] -> (10Z)-heptadecenoic acid [cytosol] + ATP [cytosol] + CoA [cytosol]. (reversible) (No2), encoded by ACSL3.
- 0.00023148 prot_P33121 [extracellular] + pmet_HMR_0241_REV [cytosol] -> (10Z)-heptadecenoic acid [cytosol] + ATP [cytosol] + CoA [cytosol]. (reversible) (No3), encoded by ACSL1.
- 0.00023148 prot_Q9ULC5 [extracellular] + pmet_HMR_0241_REV [cytosol] -> (10Z)-heptadecenoic acid [cytosol] + ATP [cytosol] + CoA [cytosol]. (reversible) (No4), encoded by ACSL5.
- 0.0095785 prot_O95573 [extracellular] + pmet_HMR_0241 [cytosol] -> (10Z)-heptadecenoyl-CoA [cytosol] + AMP [cytosol] + PPi [cytosol]. (No2), encoded by ACSL3.
- 0.0095785 prot_P33121 [extracellular] + pmet_HMR_0241 [cytosol] -> (10Z)-heptadecenoyl-CoA [cytosol] + AMP [cytosol] + PPi [cytosol]. (No3), encoded by ACSL1.
- 0.0095785 prot_Q9ULC5 [extracellular] + pmet_HMR_0241 [cytosol] -> (10Z)-heptadecenoyl-CoA [cytosol] + AMP [cytosol] + PPi [cytosol]. (No4), encoded by ACSL5.
- 9-heptadecenoyl-CoA + AMP + PPi -> pmet_HMR_0245 in the cytosol. (arm), encoded by ACSL4 or ACSL3 or ACSL1 or ACSL5.
- 0.00023148 prot_O60488 [extracellular] + pmet_HMR_0245 [cytosol] -> 9-heptadecylenic acid [cytosol] + ATP [cytosol] + CoA [cytosol]. (No1), encoded by ACSL4.
- 9-heptadecylenic acid + ATP + CoA -> pmet_HMR_0245_REV in the cytosol. (reversible) (arm), encoded by ACSL4 or ACSL3 or ACSL1 or ACSL5.
- 0.0095785 prot_O60488 [extracellular] + pmet_HMR_0245_REV [cytosol] -> 9-heptadecenoyl-CoA [cytosol] + AMP [cytosol] + PPi [cytosol]. (reversible) (No1), encoded by ACSL4.
- 0.0095785 prot_O95573 [extracellular] + pmet_HMR_0245_REV [cytosol] -> 9-heptadecenoyl-CoA [cytosol] + AMP [cytosol] + PPi [cytosol]. (reversible) (No2), encoded by ACSL3.
- 0.0095785 prot_P33121 [extracellular] + pmet_HMR_0245_REV [cytosol] -> 9-heptadecenoyl-CoA [cytosol] + AMP [cytosol] + PPi [cytosol]. (reversible) (No3), encoded by ACSL1.
- 0.0095785 prot_Q9ULC5 [extracellular] + pmet_HMR_0245_REV [cytosol] -> 9-heptadecenoyl-CoA [cytosol] + AMP [cytosol] + PPi [cytosol]. (reversible) (No4), encoded by ACSL5.
- 0.00023148 prot_O95573 [extracellular] + pmet_HMR_0245 [cytosol] -> 9-heptadecylenic acid [cytosol] + ATP [cytosol] + CoA [cytosol]. (No2), encoded by ACSL3.
- 0.00023148 prot_P33121 [extracellular] + pmet_HMR_0245 [cytosol] -> 9-heptadecylenic acid [cytosol] + ATP [cytosol] + CoA [cytosol]. (No3), encoded by ACSL1.
- 0.00023148 prot_Q9ULC5 [extracellular] + pmet_HMR_0245 [cytosol] -> 9-heptadecylenic acid [cytosol] + ATP [cytosol] + CoA [cytosol]. (No4), encoded by ACSL5.
- AMP + PPi + stearoyl-CoA -> pmet_HMR_0249 in the cytosol. (arm), encoded by ACSL4 or ACOT2 or ACSL3 or ACSL1 or ACSL5.
- 0.00023148 prot_O60488 [extracellular] + pmet_HMR_0249 [cytosol] -> ATP [cytosol] + CoA [cytosol] + stearate [cytosol]. (No1), encoded by ACSL4.
- ATP + CoA + stearate -> pmet_HMR_0249_REV in the cytosol. (reversible) (arm), encoded by ACSL4 or ACOT2 or ACSL3 or ACSL1 or ACSL5.
- 0.0095785 prot_O60488 [extracellular] + pmet_HMR_0249_REV [cytosol] -> AMP [cytosol] + PPi [cytosol] + stearoyl-CoA [cytosol]. (reversible) (No1), encoded by ACSL4.
- 8.4175e-07 prot_P49753 [extracellular] + pmet_HMR_0249_REV [cytosol] -> AMP [cytosol] + PPi [cytosol] + stearoyl-CoA [cytosol]. (reversible) (No2), encoded by ACOT2.
- 0.0095785 prot_O95573 [extracellular] + pmet_HMR_0249_REV [cytosol] -> AMP [cytosol] + PPi [cytosol] + stearoyl-CoA [cytosol]. (reversible) (No3), encoded by ACSL3.
- 0.0095785 prot_P33121 [extracellular] + pmet_HMR_0249_REV [cytosol] -> AMP [cytosol] + PPi [cytosol] + stearoyl-CoA [cytosol]. (reversible) (No4), encoded by ACSL1.
- 0.0095785 prot_Q9ULC5 [extracellular] + pmet_HMR_0249_REV [cytosol] -> AMP [cytosol] + PPi [cytosol] + stearoyl-CoA [cytosol]. (reversible) (No5), encoded by ACSL5.
- pmet_HMR_0249 [cytosol] + 0.01462 prot_P49753 [extracellular] -> ATP [cytosol] + CoA [cytosol] + stearate [cytosol]. (No2), encoded by ACOT2.
- 0.00023148 prot_O95573 [extracellular] + pmet_HMR_0249 [cytosol] -> ATP [cytosol] + CoA [cytosol] + stearate [cytosol]. (No3), encoded by ACSL3.
- 0.00023148 prot_P33121 [extracellular] + pmet_HMR_0249 [cytosol] -> ATP [cytosol] + CoA [cytosol] + stearate [cytosol]. (No4), encoded by ACSL1.
- 0.00023148 prot_Q9ULC5 [extracellular] + pmet_HMR_0249 [cytosol] -> ATP [cytosol] + CoA [cytosol] + stearate [cytosol]. (No5), encoded by ACSL5.
- (13Z)-octadecenoic acid + ATP + CoA -> pmet_HMR_0255 in the cytosol. (arm), encoded by ACSL4 or ACSL3 or ACSL1 or ACSL5.
- 0.0095785 prot_O60488 [extracellular] + pmet_HMR_0255 [cytosol] -> (13Z)-octadecenoyl-CoA [cytosol] + AMP [cytosol] + PPi [cytosol]. (No1), encoded by ACSL4.
- (13Z)-octadecenoyl-CoA + AMP + PPi -> pmet_HMR_0271 in the cytosol. (arm), encoded by ACSL4 or ACSL3 or ACSL1 or ACSL5.
- 0.00023148 prot_O60488 [extracellular] + pmet_HMR_0271 [cytosol] -> (7Z)-octadecenoic acid [cytosol] + ATP [cytosol] + CoA [cytosol]. (No1), encoded by ACSL4.
- (7Z)-octadecenoic acid + ATP + CoA -> pmet_HMR_0271_REV in the cytosol. (reversible) (arm), encoded by ACSL4 or ACSL3 or ACSL1 or ACSL5.
- 0.0095785 prot_O60488 [extracellular] + pmet_HMR_0271_REV [cytosol] -> (13Z)-octadecenoyl-CoA [cytosol] + AMP [cytosol] + PPi [cytosol]. (reversible) (No1), encoded by ACSL4.
- (13Z)-octadecenoyl-CoA + AMP + PPi -> pmet_HMR_0255_REV in the cytosol. (reversible) (arm), encoded by ACSL4 or ACSL3 or ACSL1 or ACSL5.
- 0.00023148 prot_O60488 [extracellular] + pmet_HMR_0255_REV [cytosol] -> (13Z)-octadecenoic acid [cytosol] + ATP [cytosol] + CoA [cytosol]. (reversible) (No1), encoded by ACSL4.
- 0.00023148 prot_O95573 [extracellular] + pmet_HMR_0255_REV [cytosol] -> (13Z)-octadecenoic acid [cytosol] + ATP [cytosol] + CoA [cytosol]. (reversible) (No2), encoded by ACSL3.
- 0.00023148 prot_P33121 [extracellular] + pmet_HMR_0255_REV [cytosol] -> (13Z)-octadecenoic acid [cytosol] + ATP [cytosol] + CoA [cytosol]. (reversible) (No3), encoded by ACSL1.
- 0.00023148 prot_Q9ULC5 [extracellular] + pmet_HMR_0255_REV [cytosol] -> (13Z)-octadecenoic acid [cytosol] + ATP [cytosol] + CoA [cytosol]. (reversible) (No4), encoded by ACSL5.
- 0.0095785 prot_O95573 [extracellular] + pmet_HMR_0271_REV [cytosol] -> (13Z)-octadecenoyl-CoA [cytosol] + AMP [cytosol] + PPi [cytosol]. (reversible) (No2), encoded by ACSL3.
- 0.0095785 prot_P33121 [extracellular] + pmet_HMR_0271_REV [cytosol] -> (13Z)-octadecenoyl-CoA [cytosol] + AMP [cytosol] + PPi [cytosol]. (reversible) (No3), encoded by ACSL1.
- 0.0095785 prot_Q9ULC5 [extracellular] + pmet_HMR_0271_REV [cytosol] -> (13Z)-octadecenoyl-CoA [cytosol] + AMP [cytosol] + PPi [cytosol]. (reversible) (No4), encoded by ACSL5.
- 0.00023148 prot_O95573 [extracellular] + pmet_HMR_0271 [cytosol] -> (7Z)-octadecenoic acid [cytosol] + ATP [cytosol] + CoA [cytosol]. (No2), encoded by ACSL3.
- 0.00023148 prot_P33121 [extracellular] + pmet_HMR_0271 [cytosol] -> (7Z)-octadecenoic acid [cytosol] + ATP [cytosol] + CoA [cytosol]. (No3), encoded by ACSL1.
- 0.00023148 prot_Q9ULC5 [extracellular] + pmet_HMR_0271 [cytosol] -> (7Z)-octadecenoic acid [cytosol] + ATP [cytosol] + CoA [cytosol]. (No4), encoded by ACSL5.
- 0.0095785 prot_O95573 [extracellular] + pmet_HMR_0255 [cytosol] -> (13Z)-octadecenoyl-CoA [cytosol] + AMP [cytosol] + PPi [cytosol]. (No2), encoded by ACSL3.
- 0.0095785 prot_P33121 [extracellular] + pmet_HMR_0255 [cytosol] -> (13Z)-octadecenoyl-CoA [cytosol] + AMP [cytosol] + PPi [cytosol]. (No3), encoded by ACSL1.
- 0.0095785 prot_Q9ULC5 [extracellular] + pmet_HMR_0255 [cytosol] -> (13Z)-octadecenoyl-CoA [cytosol] + AMP [cytosol] + PPi [cytosol]. (No4), encoded by ACSL5.
- AMP + cis-vaccenoyl-CoA + PPi -> pmet_HMR_0259 in the cytosol. (arm), encoded by ACSL4 or ACSL3 or ACSL1 or ACSL5.
- 0.00023148 prot_O60488 [extracellular] + pmet_HMR_0259 [cytosol] -> ATP [cytosol] + cis-vaccenic acid [cytosol] + CoA [cytosol]. (No1), encoded by ACSL4.
- ATP + cis-vaccenic acid + CoA -> pmet_HMR_0259_REV in the cytosol. (reversible) (arm), encoded by ACSL4 or ACSL3 or ACSL1 or ACSL5.
- 0.0095785 prot_O60488 [extracellular] + pmet_HMR_0259_REV [cytosol] -> AMP [cytosol] + cis-vaccenoyl-CoA [cytosol] + PPi [cytosol]. (reversible) (No1), encoded by ACSL4.
- 0.0095785 prot_O95573 [extracellular] + pmet_HMR_0259_REV [cytosol] -> AMP [cytosol] + cis-vaccenoyl-CoA [cytosol] + PPi [cytosol]. (reversible) (No2), encoded by ACSL3.
- 0.0095785 prot_P33121 [extracellular] + pmet_HMR_0259_REV [cytosol] -> AMP [cytosol] + cis-vaccenoyl-CoA [cytosol] + PPi [cytosol]. (reversible) (No3), encoded by ACSL1.
- 0.0095785 prot_Q9ULC5 [extracellular] + pmet_HMR_0259_REV [cytosol] -> AMP [cytosol] + cis-vaccenoyl-CoA [cytosol] + PPi [cytosol]. (reversible) (No4), encoded by ACSL5.
- 0.00023148 prot_O95573 [extracellular] + pmet_HMR_0259 [cytosol] -> ATP [cytosol] + cis-vaccenic acid [cytosol] + CoA [cytosol]. (No2), encoded by ACSL3.
- 0.00023148 prot_P33121 [extracellular] + pmet_HMR_0259 [cytosol] -> ATP [cytosol] + cis-vaccenic acid [cytosol] + CoA [cytosol]. (No3), encoded by ACSL1.
- 0.00023148 prot_Q9ULC5 [extracellular] + pmet_HMR_0259 [cytosol] -> ATP [cytosol] + cis-vaccenic acid [cytosol] + CoA [cytosol]. (No4), encoded by ACSL5.
- (9E)-octadecenoyl-CoA + AMP + PPi -> pmet_HMR_0267 in the cytosol. (arm), encoded by ACSL4 or ACSL3 or ACSL1 or ACSL5.
- 0.00023148 prot_O60488 [extracellular] + pmet_HMR_0267 [cytosol] -> ATP [cytosol] + CoA [cytosol] + elaidate [cytosol]. (No1), encoded by ACSL4.
- ATP + CoA + elaidate -> pmet_HMR_0267_REV in the cytosol. (reversible) (arm), encoded by ACSL4 or ACSL3 or ACSL1 or ACSL5.
- 0.0095785 prot_O60488 [extracellular] + pmet_HMR_0267_REV [cytosol] -> (9E)-octadecenoyl-CoA [cytosol] + AMP [cytosol] + PPi [cytosol]. (reversible) (No1), encoded by ACSL4.
- 0.0095785 prot_O95573 [extracellular] + pmet_HMR_0267_REV [cytosol] -> (9E)-octadecenoyl-CoA [cytosol] + AMP [cytosol] + PPi [cytosol]. (reversible) (No2), encoded by ACSL3.
- 0.0095785 prot_P33121 [extracellular] + pmet_HMR_0267_REV [cytosol] -> (9E)-octadecenoyl-CoA [cytosol] + AMP [cytosol] + PPi [cytosol]. (reversible) (No3), encoded by ACSL1.
- 0.0095785 prot_Q9ULC5 [extracellular] + pmet_HMR_0267_REV [cytosol] -> (9E)-octadecenoyl-CoA [cytosol] + AMP [cytosol] + PPi [cytosol]. (reversible) (No4), encoded by ACSL5.
- 0.00023148 prot_O95573 [extracellular] + pmet_HMR_0267 [cytosol] -> ATP [cytosol] + CoA [cytosol] + elaidate [cytosol]. (No2), encoded by ACSL3.
- 0.00023148 prot_P33121 [extracellular] + pmet_HMR_0267 [cytosol] -> ATP [cytosol] + CoA [cytosol] + elaidate [cytosol]. (No3), encoded by ACSL1.
- 0.00023148 prot_Q9ULC5 [extracellular] + pmet_HMR_0267 [cytosol] -> ATP [cytosol] + CoA [cytosol] + elaidate [cytosol]. (No4), encoded by ACSL5.
- (6Z,9Z)-octadecadienoic acid + ATP + CoA -> pmet_HMR_0275 in the cytosol. (arm), encoded by ACSL4 or ACSL3 or ACSL1 or ACSL5.

Subsystem: Fatty acid activation (cytosolic)